# Aminoacyl-tRNA biosynthesis - Actinobacillus pleuropneumoniae JL03 (serotype 3)
KEGG pathway apj00970
Organism: Actinobacillus pleuropneumoniae JL03 (serotype 3) (Prokaryotes > Bacteria > other Gammaproteobacteria > Actinobacillus)
Projected from a reference pathway through KEGG orthologs, so not all of it need apply to this organism.
Class: Genetic Information Processing > Translation

[Reactions]
  L-Tyrosine => L-Tyrosyl-tRNA(Tyr). ATP + L-Tyrosine + tRNA(Tyr) <=> AMP + Diphosphate + L-Tyrosyl-tRNA(Tyr) (R02918, EC 6.1.1.1). Catalysed by tyrosyl-tRNA synthetase: tyrS (APJL_1501).
  L-Alanine => L-Alanyl-tRNA. ATP + L-Alanine + tRNA(Ala) <=> AMP + Diphosphate + L-Alanyl-tRNA (R03038, EC 6.1.1.7). Catalysed by alanyl-tRNA synthetase: alaS (APJL_0644).
  L-Arginine => L-Arginyl-tRNA(Arg). ATP + L-Arginine + tRNA(Arg) <=> AMP + Diphosphate + L-Arginyl-tRNA(Arg) (R03646, EC 6.1.1.19). Catalysed by arginyl-tRNA synthetase: argS (APJL_0040).
  L-Asparagine => L-Asparaginyl-tRNA(Asn). ATP + L-Asparagine + tRNA(Asn) <=> AMP + Diphosphate + L-Asparaginyl-tRNA(Asn) (R03648, EC 6.1.1.22). Catalysed by asparaginyl-tRNA synthetase: asnS (APJL_0670).
  L-Cysteine => L-Cysteinyl-tRNA(Cys). ATP + L-Cysteine + tRNA(Cys) <=> AMP + Diphosphate + L-Cysteinyl-tRNA(Cys) (R03650, EC 6.1.1.16). Catalysed by cysteinyl-tRNA synthetase: cysS (APJL_0925).
  L-Glutamine => Glutaminyl-tRNA. ATP + L-Glutamine + tRNA(Gln) <=> AMP + Diphosphate + Glutaminyl-tRNA (R03652, EC 6.1.1.18). Catalysed by glutaminyl-tRNA synthetase: glnS (APJL_0674).
  Glycine => Glycyl-tRNA(Gly). ATP + Glycine + tRNA(Gly) <=> AMP + Diphosphate + Glycyl-tRNA(Gly) (R03654, EC 6.1.1.14). Catalysed by glycyl-tRNA synthetase alpha chain: glyQ (APJL_1836); glycyl-tRNA synthetase beta chain: glyS (APJL_1839).
  L-Histidine => L-Histidyl-tRNA(His). ATP + L-Histidine + tRNA(His) <=> AMP + Diphosphate + L-Histidyl-tRNA(His) (R03655, EC 6.1.1.21). Catalysed by histidyl-tRNA synthetase: hisS (APJL_1196).
  L-Isoleucine => L-Isoleucyl-tRNA(Ile). ATP + L-Isoleucine + tRNA(Ile) <=> AMP + Diphosphate + L-Isoleucyl-tRNA(Ile) (R03656, EC 6.1.1.5). Catalysed by isoleucyl-tRNA synthetase: ileS (APJL_0045).
  L-Leucine => L-Leucyl-tRNA. ATP + L-Leucine + tRNA(Leu) <=> AMP + Diphosphate + L-Leucyl-tRNA (R03657, EC 6.1.1.4). Catalysed by leucyl-tRNA synthetase: leuS (APJL_0884).
  L-Lysine => L-Lysyl-tRNA. ATP + L-Lysine + tRNA(Lys) <=> AMP + Diphosphate + L-Lysyl-tRNA (R03658, EC 6.1.1.6). Catalysed by lysyl-tRNA synthetase, class II: lysS (APJL_0815).
  L-Methionine => L-Methionyl-tRNA. ATP + L-Methionine + tRNA(Met) <=> AMP + Diphosphate + L-Methionyl-tRNA (R03659, EC 6.1.1.10). Catalysed by methionyl-tRNA synthetase: metG (APJL_0368).
  L-Methionyl-tRNA + 10-Formyltetrahydrofolate <=> Tetrahydrofolate + N-Formylmethionyl-tRNA (R03940, EC 2.1.2.9). Catalysed by methionyl-tRNA formyltransferase: fmt (APJL_1620).
  L-Phenylalanine => L-Phenylalanyl-tRNA(Phe). ATP + L-Phenylalanine + tRNA(Phe) <=> AMP + Diphosphate + L-Phenylalanyl-tRNA(Phe) (R03660, EC 6.1.1.20). Catalysed by phenylalanyl-tRNA synthetase alpha chain: pheS (APJL_0602); phenylalanyl-tRNA synthetase beta chain: pheT (APJL_0603).
  L-Proline => L-Prolyl-tRNA(Pro). ATP + L-Proline + tRNA(Pro) <=> AMP + Diphosphate + L-Prolyl-tRNA(Pro) (R03661, EC 6.1.1.15). Catalysed by prolyl-tRNA synthetase: proS (APJL_1867).
  L-Serine => L-Seryl-tRNA(Ser). ATP + L-Serine + tRNA(Ser) <=> AMP + Diphosphate + L-Seryl-tRNA(Ser) (R03662, EC 6.1.1.11). Catalysed by seryl-tRNA synthetase: serS (APJL_0880).
  L-Threonine => L-Threonyl-tRNA(Thr). ATP + L-Threonine + tRNA(Thr) <=> AMP + Diphosphate + L-Threonyl-tRNA(Thr) (R03663, EC 6.1.1.3). Catalysed by threonyl-tRNA synthetase: thrS (APJL_0220).
  L-Tryptophan => L-Tryptophanyl-tRNA(Trp). ATP + L-Tryptophan + tRNA(Trp) <=> AMP + Diphosphate + L-Tryptophanyl-tRNA(Trp) (R03664, EC 6.1.1.2). Catalysed by tryptophanyl-tRNA synthetase: trpS (APJL_1935).
  L-Valine => L-Valyl-tRNA(Val). ATP + L-Valine + tRNA(Val) <=> AMP + Diphosphate + L-Valyl-tRNA(Val) (R03665, EC 6.1.1.9). Catalysed by valyl-tRNA synthetase: valS (APJL_1527).
  L-Aspartate => L-Aspartyl-tRNA(Asp). tRNA(Asp) + L-Aspartate + ATP <=> L-Aspartyl-tRNA(Asp) + Diphosphate + AMP (R05577, EC 6.1.1.12). Catalysed by aspartyl-tRNA synthetase: aspS (APJL_1169).
  L-Glutamate => L-Glutamyl-tRNA(Glu). tRNA(Glu) + L-Glutamate + ATP <=> L-Glutamyl-tRNA(Glu) + Diphosphate + AMP (R05578, EC 6.1.1.17). Catalysed by glutamyl-tRNA synthetase: gltX (APJL_1286).
  L-Serine => L-Seryl-tRNA(Sec). ATP + L-Serine + tRNA(Sec) <=> AMP + Diphosphate + L-Seryl-tRNA(Sec) (R08218, EC 6.1.1.11). Catalysed by seryl-tRNA synthetase: serS.
  L-Seryl-tRNA(Sec) => L-Selenocysteinyl-tRNA(Sec). L-Seryl-tRNA(Sec) + Selenophosphoric acid <=> L-Selenocysteinyl-tRNA(Sec) + Orthophosphate (R08219, EC 2.9.1.1). Catalysed by L-seryl-tRNA(Ser) seleniumtransferase: selA (APJL_1590).

[Other genes on the map]
  APJL_T031: tRNA-Ala [K14218]
  APJL_T003: tRNA-Ala [K14218]
  APJL_T078: tRNA-Ala [K14218]
  APJL_T066: tRNA-Ala [K14218]
  APJL_T045: tRNA-Ala [K14218]
  APJL_T021: tRNA-Arg [K14219]
  APJL_T062: tRNA-Arg [K14219]
  APJL_T040: tRNA-Arg [K14219]
  APJL_T041: tRNA-Arg [K14219]
  APJL_T012: tRNA-Asn [K14220]
  APJL_T070: tRNA-Asn [K14220]
  APJL_T072: tRNA-Asn [K14220]
  APJL_T032: tRNA-Asp [K14221]
  APJL_T054: tRNA-Asp [K14221]
  APJL_T033: tRNA-Asp [K14221]
  APJL_T017: tRNA-Cys [K14222]
  APJL_T023: tRNA-Gln [K14223]
  APJL_T024: tRNA-Gln [K14223]
  APJL_T058: tRNA-Glu [K14224]
  APJL_T009: tRNA-Glu [K14224]
  APJL_T050: tRNA-Gly [K14225]
  APJL_T018: tRNA-Gly [K14225]
  APJL_T039: tRNA-Gly [K14225]
  APJL_T037: tRNA-Gly [K14225]
  APJL_T034: tRNA-Gly [K14225]
  APJL_T061: tRNA-His [K14226]
  APJL_T002: tRNA-Ile [K14227]
  APJL_T008: tRNA-Ile [K14227]
  APJL_T067: tRNA-Ile [K14227]
  APJL_T077: tRNA-Ile [K14227]
  APJL_T046: tRNA-Ile [K14227]
  APJL_T025: tRNA-Leu [K14228]
  APJL_T015: tRNA-Leu [K14228]
  APJL_T020: tRNA-Leu [K14228]
  APJL_T035: tRNA-Leu [K14228]
  APJL_T038: tRNA-Leu [K14228]
  APJL_T036: tRNA-Leu [K14228]
  APJL_T073: tRNA-Lys [K14229]
  APJL_T074: tRNA-Lys [K14229]
  APJL_T075: tRNA-Lys [K14229]
  APJL_T013: tRNA-Met [K14230]
  APJL_T026: tRNA-Met [K14230]
  APJL_T014: tRNA-Met [K14230]
  APJL_T019: tRNA-Met [K14230]
  APJL_T071: tRNA-Phe [K14231]
  APJL_T069: tRNA-Phe [K14231]
  APJL_T022: tRNA-Pro [K14232]
  APJL_T060: tRNA-Pro [K14232]
  APJL_T042: tRNA-Ser [K14233]
  APJL_T081: tRNA-Ser [K14233]
  APJL_T082: tRNA-Ser [K14233]
  APJL_T006: tRNA-Ser [K14233]
  APJL_T049: tRNA-Thr [K14234]
  APJL_T048: tRNA-Thr [K14234]
  APJL_T052: tRNA-Thr [K14234]
  APJL_T053: tRNA-Trp [K14235]
  APJL_T051: tRNA-Tyr [K14236]
  APJL_T027: tRNA-Val [K14237]
  APJL_T028: tRNA-Val [K14237]
  APJL_T029: tRNA-Val [K14237]
  APJL_T030: tRNA-Val [K14237]
  APJL_T016: tRNA-Val [K14237]
  APJL_T063: tRNA-Sec [K14238]
